One subsystem of Path2Models BMID000000142540, a genome-scale metabolic model of Mycobacterium tuberculosis str. Beijing/NITR203: 4 reactions and 5 genes.
The model assigns no subsystems; reactions are grouped by the KEGG pathway of their KEGG reaction, so a group may be only a fragment of its pathway. Arrows are two-way because the pipeline did not curate directions.

1. dTDP-6-deoxy-L-talose:NADP+ 4-oxidoreductase, EC 1.1.1.133, 1.1.1.134
   H(+) + dTDP-4-dehydro-6-deoxy-L-mannose(2-) + NADPH <-> NADP(+) + dTDP-6-deoxy-beta-L-mannose  (intracellular)
   Genes: J112_17560

2. dTDP-4-dehydro-6-deoxy-D-glucose 3,5-epimerase, EC 5.1.3.13
   dTDP-4-dehydro-6-deoxy-L-mannose(2-) <-> dTDP-4-dehydro-6-deoxy-alpha-D-glucose  (intracellular)
   Genes: J112_18640

3. dTDPglucose 4,6-hydro-lyase, EC 4.2.1.46
   H2O + dTDP-4-dehydro-6-deoxy-alpha-D-glucose <-> dTDP-alpha-D-glucose  (intracellular)
   Genes: J112_18635 or J112_20345

4. dTTP:alpha-D-glucose-1-phosphate thymidylyltransferase, EC 2.7.7.24, 2.7.7.33
   H(+) + diphosphate(3-) + dTDP-alpha-D-glucose <-> H(+) + dTTP(3-) + alpha-D-glucose 1-phosphate(2-)  (intracellular)
   Genes: J112_01800

Genes: J112_17560, J112_18640, J112_18635, J112_20345, J112_01800

Subsystem: Polyketide sugar unit biosynthesis